A KEGG organism pathway
Organism: Serratia sp. B1 (Prokaryotes > Bacteria > Enterobacteria > Serratia)
Projected from a reference pathway through KEGG orthologs, so not all of it need apply to this organism.
Only part of this genome's gene assignments is listed here.

Genes:
* mraY (QEP77_19420): phospho-N-acetylmuramoyl-pentapeptide-transferase [K01000; EC 2.7.8.13]
* alr (QEP77_00100): alanine racemase [K01775; EC 5.1.1.1]
* dadX (QEP77_08855): alanine racemase [K01775; EC 5.1.1.1]
* murF (QEP77_19425): UDP-N-acetylmuramoyl-tripeptide--D-alanyl-D-alanine ligase [K01929; EC 6.3.2.10]
* murG (QEP77_19405): UDP-N-acetylglucosamine--N-acetylmuramyl-(pentapeptide) pyrophosphoryl-undecaprenol N-acetylglucosamine transferase [K02563; EC 2.4.1.227]

This pathway is Vancomycin resistance - Serratia sp. B1.
KEGG pathway serb01502
Class: Human Diseases > Drug resistance: antimicrobial
